Glucosinolate biosynthesis in Myxococcus fulvus (strain ATCC BAA-855 / HW-1)
Subsystem of Path2Models BMID000000142005, a genome-scale metabolic model of Myxococcus fulvus (strain ATCC BAA-855 / HW-1). It holds 3 reactions and 4 genes.
The model assigns no subsystems; reactions are grouped by the KEGG pathway of their KEGG reaction, so a group may be only a fragment of its pathway. Arrows are two-way because the pipeline did not curate directions.

- 3-methyl-2-oxobutanoate + L-glutamate <-> L-valine zwitterion + 2-oxoglutarate in the intracellular. L-Valine:2-oxoglutarate aminotransferase (EC 2.6.1.42, 2.6.1.6), encoded by LILAB_00795 or LILAB_22680 or LILAB_03265 or MetaCyc_GJEO_4529_MONOMER. KEGG R01214.
- 2-oxoglutarate + L-isoleucine zwitterion <-> (S)-3-methyl-2-oxovalerate + L-glutamate in the intracellular. L-Isoleucine:2-oxoglutarate aminotransferase (EC 2.6.1.42, 2.6.1.67), encoded by LILAB_00795 or LILAB_22680 or LILAB_03265 or MetaCyc_GJEO_4529_MONOMER. KEGG R02199.
- 4-methyl-2-oxopentanoate + L-glutamate <-> L-leucine zwitterion + 2-oxoglutarate in the intracellular. L-Leucine:2-oxoglutarate aminotransferase (EC 2.6.1.42, 2.6.1.6, 2.6.1.67), encoded by LILAB_00795 or LILAB_22680 or LILAB_03265 or MetaCyc_GJEO_4529_MONOMER. KEGG R01090.

Genes: LILAB_00795, LILAB_22680, LILAB_03265, MetaCyc_GJEO_4529_MONOMER